Path2Models BMID000000140750: Alanine, aspartate and glutamate metabolism
Organism: Methanosalsum zhilinae (strain DSM 4017 / NBRC 107636 / OCM 62 / WeN5)
21 reactions and 34 genes.
The model assigns no subsystems; reactions are grouped by the KEGG pathway of their KEGG reaction, so a group may be only a fragment of its pathway. Arrows are two-way because the pipeline did not curate directions.

- H2O + L-glutamine zwitterion + 5-phosphoribosyl diphosphate <=> diphosphate(3-) + 5-phosphonato-D-ribosylaminium(1-) + L-glutamate in the intracellular. 5-phosphoribosylamine:diphosphate phospho-alpha-D-ribosyltransferase (glutamate-amidating) (EC 2.4.2.14), encoded by purF or MetaCyc_GHPZ_1422_MONOMER.
- H2O + 2 ATP + L-glutamine zwitterion + bicarbonate <=> 2 H(+) + carbamoyl phosphate(2-) + 2 ADP + L-glutamate + phosphate in the intracellular. hydrogen-carbonate:L-glutamine amido-ligase (ADP-forming, carbamate-phosphorylating) (EC 6.3.5.5), encoded by carA or carB or MetaCyc_GHPZ_684_MONOMER or MetaCyc_GHPZ_683_MONOMER.
- H(+) + N-carbamoyl-L-aspartate(2-) + phosphate <=> carbamoyl phosphate(2-) + L-aspartate(1-) in the intracellular. carbamoyl-phosphate:L-aspartate carbamoyltransferase (EC 2.1.3.2), encoded by pyrI or pyrB or MetaCyc_GHPZ_327_MONOMER or MetaCyc_GHPZ_328_MONOMER.
- H(+) + IMP(2-) + L-aspartate(1-) + GTP <=> 2 H(+) + GDP(2-) + N(6)-(1,2-dicarboxylatoethyl)-AMP(4-) + phosphate in the intracellular. IMP:L-aspartate ligase (GDP-forming) (EC 6.3.4.4), encoded by MZHIL_RS02715 or MetaCyc_GHPZ_553_MONOMER.
- AMP + fumarate(2-) <=> N(6)-(1,2-dicarboxylatoethyl)-AMP(4-) in the intracellular. N6-(1,2-dicarboxyethyl)AMP AMP-lyase (fumarate-forming) (EC 4.3.2.2), encoded by purB or MetaCyc_GHPZ_656_MONOMER.
- oxaloacetate + L-glutamate <=> 2-oxoglutarate + L-aspartate(1-) in the intracellular. L-Aspartate:2-oxoglutarate aminotransferase (EC 2.6.1.1), encoded by MZHIL_RS04525 or MZHIL_RS09645 or MetaCyc_GHPZ_925_MONOMER or MetaCyc_GHPZ_1433_MONOMER.
- H2O + NAD(+) + L-glutamate <=> H(+) + NADH(2-) + NH4(+) + 2-oxoglutarate in the intracellular. L-glutamate:NAD+ oxidoreductase (deaminating) (EC 1.4.1.2, 1.4.1.3, 1.4.1.4), encoded by MZHIL_RS01800 or MZHIL_RS04525 or MZHIL_RS09645.
- H2O + NADP(+) + L-glutamate <=> H(+) + NH4(+) + 2-oxoglutarate + NADPH in the intracellular. L-Glutamate:NADP+ oxidoreductase (deaminating) (EC 1.4.1.13, 1.4.1.2, 1.4.1.3, 1.4.1.4), encoded by MZHIL_RS01800 or MZHIL_RS04525 or MZHIL_RS09645 or MetaCyc_GHPZ_368_MONOMER or MetaCyc_GHPZ_354_MONOMER.
- H(+) + NADH(2-) + 2-oxoglutarate + L-glutamine zwitterion <=> NAD(+) + 2 L-glutamate in the intracellular. L-glutamate:NAD+ oxidoreductase (transaminating) (EC 1.4.1.14), encoded by MZHIL_RS01800 or MZHIL_RS04525 or MZHIL_RS09645.
- H(+) + L-glutamine zwitterion + ADP + phosphate <=> NH4(+) + ATP + L-glutamate in the intracellular. L-Glutamate:ammonia ligase (ADP-forming) (EC 6.3.1.2), encoded by glnA or glnA or MetaCyc_GHPZ_357_MONOMER or MetaCyc_GHPZ_364_MONOMER.
- L-glutamine zwitterion + beta-D-fructofuranose 6-phosphate(2-) <=> 2-ammonio-2-deoxy-D-glucopyranose 6-phosphate(1-) + L-glutamate in the intracellular. L-glutamine:D-fructose-6-phosphate isomerase (deaminating) (EC 2.6.1.16), encoded by glmS or MetaCyc_GHPZ_1712_MONOMER.
- H2O + L-glutamine zwitterion <=> NH4(+) + L-glutamate in the intracellular. L-Glutamine amidohydrolase (EC 1.4.1.13, 1.4.7.1, 3.5.1.2, 3.5.1.38, 4.3.3.6, 6.3.5.4, 6.3.5.5), encoded by glnA or glnA or MetaCyc_GHPZ_684_MONOMER or MetaCyc_GHPZ_1876_MONOMER or MetaCyc_GHPZ_354_MONOMER or MetaCyc_GHPZ_683_MONOMER or MetaCyc_GHPZ_730_MONOMER.
- H(+) + 2-oxoglutarate + L-glutamine zwitterion + NADPH <=> NADP(+) + 2 L-glutamate in the intracellular. L-Glutamate:NADP+ oxidoreductase (transaminating) (EC 1.4.1.13), encoded by MZHIL_RS01800 or MZHIL_RS04525 or MZHIL_RS09645 or MetaCyc_GHPZ_354_MONOMER.
- pyruvate + L-glutamate <=> 2-oxoglutarate + L-alanine zwitterion in the intracellular. L-Alanine:2-oxoglutarate aminotransferase (EC 2.6.1.2), encoded by MZHIL_RS04525 or MZHIL_RS09645.
- H2O + ATP + L-glutamine zwitterion + L-aspartate(1-) <=> H(+) + diphosphate(3-) + AMP + L-asparagine zwitterion + L-glutamate in the intracellular. L-aspartate:L-glutamine amido-ligase (AMP-forming) (EC 6.3.5.4), encoded by MetaCyc_GHPZ_1876_MONOMER or MetaCyc_GHPZ_730_MONOMER.
- H(+) + diphosphate(3-) + AMP + L-asparagine zwitterion <=> NH4(+) + ATP + L-aspartate(1-) in the intracellular. L-aspartate:ammonia ligase (AMP-forming) (EC 6.3.1.1, 6.3.5.4), encoded by MetaCyc_GHPZ_1876_MONOMER or MetaCyc_GHPZ_730_MONOMER.
- H(+) + diphosphate(3-) + AMP + (N(omega)-L-arginino)succinate(1-) <=> L-citrulline zwitterion + ATP + L-aspartate(1-) in the intracellular. L-Citrulline:L-aspartate ligase (AMP-forming) (EC 6.3.4.5), encoded by MZHIL_RS03370 or MetaCyc_GHPZ_685_MONOMER.
- 3 H(+) + carbamoyl phosphate(2-) + 2 ADP + phosphate <=> CO(2) + NH4(+) + H2O + 2 ATP in the intracellular. Carbon-dioxide:ammonia ligase (ADP-forming,carbamate-phosphorylating) (EC 6.3.4.16), encoded by MetaCyc_GHPZ_684_MONOMER.
- 2 H(+) + succinate(2-) + NADPH <=> 4-oxobutanoate + H2O + NADP(+) in the intracellular. Succinate-semialdehyde:NADP+ oxidoreductase (EC 1.2.1.16, 1.2.1.79), encoded by MZHIL_RS05360 or MZHIL_RS09950.
- 2 H(+) + NADH(2-) + succinate(2-) <=> 4-oxobutanoate + H2O + NAD(+) in the intracellular. Succinate-semialdehyde:NAD+ oxidoreductase (EC 1.2.1.16, 1.2.1.24), encoded by MZHIL_RS05360 or MZHIL_RS09950.
- L-argininium(1+) + fumarate(2-) <=> (N(omega)-L-arginino)succinate(1-) in the intracellular. 2-(Nomega-L-arginino)succinate arginine-lyase (fumarate-forming) (EC 4.3.2.1), encoded by argH or MetaCyc_GHPZ_1154_MONOMER.

Genes: purF, MetaCyc_GHPZ_1422_MONOMER, purB, MetaCyc_GHPZ_656_MONOMER, MZHIL_RS02715, MetaCyc_GHPZ_553_MONOMER, carA, carB, MetaCyc_GHPZ_684_MONOMER, MetaCyc_GHPZ_683_MONOMER, pyrI, pyrB, MetaCyc_GHPZ_327_MONOMER, MetaCyc_GHPZ_328_MONOMER, MZHIL_RS04525, MZHIL_RS09645, MetaCyc_GHPZ_925_MONOMER, MetaCyc_GHPZ_1433_MONOMER, MZHIL_RS03370, MetaCyc_GHPZ_685_MONOMER, argH, MetaCyc_GHPZ_1154_MONOMER, MZHIL_RS05360, MZHIL_RS09950, MZHIL_RS01800, MetaCyc_GHPZ_368_MONOMER, MetaCyc_GHPZ_354_MONOMER, glnA, MetaCyc_GHPZ_357_MONOMER, MetaCyc_GHPZ_364_MONOMER, glmS, MetaCyc_GHPZ_1712_MONOMER, MetaCyc_GHPZ_1876_MONOMER, MetaCyc_GHPZ_730_MONOMER